1193532.0 (lanl/friendlyNets): Fatty acid biosynthesis
Organism: uncultured Butyricicoccus sp.
24 reactions and 11 genes.
The model file names no subsystems; reactions are grouped by the subsystem or pathway that their identifiers have in BiGG, VMH, KEGG or MetaCyc, so a group may be only a fragment of its pathway.

reaction | equation | compartment | EC | gene rule | PMID
(3R)-3-Hydroxybutanoyl-[acyl-carrier-protein] hydro-lyase | (R)-3-Hydroxyoctanoyl-[acyl-carrier protein] <=> (2E)-Octenoyl-[acp] + H2O | cytosol | 2.3.1.85, 2.3.1.86, 4.2.1.58 | SCJ18312.1 | -
(3R)-3-Hydroxybutanoyl-[acyl-carrier-protein] hydro-lyase | (R)-3-Hydroxybutanoyl-[acyl-carrier protein] <=> But-2-enoyl-[acyl-carrier protein] + H2O | cytosol | 4.2.1.58 | SCJ18312.1 | -
(3R)-3-Hydroxypalmitoyl-[acyl-carrier-protein] hydro-lyase | HMA <=> (2E)-Tetradecenoyl-[acp] + H2O | cytosol | 2.3.1.85, 2.3.1.86, 4.2.1.59 | SCJ18312.1 | -
(3R)-3-Hydroxypalmitoyl-[acyl-carrier-protein]:NADP+ oxidoreductase | R-3-hydroxypalmitoyl-acyl-carrierprotein- + NADP <=> 3-oxohexadecanoyl-acp + NADPH | cytosol | 1.1.1.100, 2.3.1.85, 2.3.1.86 | SCI75122.1 or SCJ18222.1 | -
(3R)-3-Hydroxydodecanoyl-[acyl-carrier-protein]:NADP+ oxidoreductase | D-3-Hydroxydodecanoyl-[acp] + NADP <=> NADPH + 3-oxododecanoyl-acp | cytosol | 1.1.1.100, 2.3.1.85, 2.3.1.86 | SCI75122.1 or SCJ18222.1 | -
(3R)-3-Hydroxydecanoyl-[acyl-carrier-protein]:NADP+ oxidoreductase | (R)-3-Hydroxydecanoyl-[acyl-carrier protein] + NADP <=> 3-oxodecanoyl-acp + NADPH + H+ | cytosol | 1.1.1.100, 2.3.1.85, 2.3.1.86 | SCI75122.1 or SCJ18222.1 | -
(3R)-3-Hydroxyhexanoyl-[acyl-carrier-protein]:NADP+ oxidoreductase | D-3-Hydroxyhexanoyl-[acp] + NADP <=> NADPH + 3-Oxohexanoyl-[acp] | cytosol | 1.1.1.100, 2.3.1.85, 2.3.1.86 | SCI75122.1 or SCJ18222.1 | -
(3R)-3-Hydroxybutanoyl-[acyl-carrier-protein] hydro-lyase | D-3-Hydroxyhexanoyl-[acp] <=> (2E)-Hexenoyl-[acp] + H2O | cytosol | 2.3.1.85, 2.3.1.86, 4.2.1.58 | SCJ18312.1 | -
(3R)-3-Hydroxybutanoyl-[acyl-carrier protein]:NADP+ oxidoreductase | NADP + (R)-3-Hydroxybutanoyl-[acyl-carrier protein] <=> NADPH + Acetoacetyl-ACP | cytosol | 1.1.1.100, 2.3.1.85, 2.3.1.86 | SCI75122.1 or SCJ18222.1 | -
Palmitate:CoA ligase (AMP-forming) | ATP + CoA + Palmitate => Palmitoyl-CoA + PPi + AMP + H+ | cytosol | 6.2.1.3 | SCJ20231.1 | -
(3R)-3-Hydroxytetradecanoyl-[acyl-carrier-protein]:NADP+ oxidoreductase | NADP + HMA <=> NADPH + 3-oxotetradecanoyl-acp | cytosol | 1.1.1.100, 2.3.1.85, 2.3.1.86 | SCI75122.1 or SCJ18222.1 | -
(3R)-3-Hydroxybutanoyl-[acyl-carrier-protein] hydro-lyase | D-3-Hydroxydodecanoyl-[acp] <=> (2E)-Dodecenoyl-[acp] + H2O | cytosol | 2.3.1.85, 2.3.1.86, 4.2.1.58 | SCJ18312.1 | -
Acetyl-CoA:carbon-dioxide ligase (ADP-forming) | ATP + Acetyl-CoA + H2CO3 => ADP + Phosphate + H+ + Malonyl-CoA | cytosol | 6.4.1.2 | SCJ18470.1 or SCJ18430.1 | -
Malonyl-CoA:[acyl-carrier-protein] S-malonyltransferase | H+ + Malonyl-CoA + ACP <=> CoA + Malonyl-acyl-carrierprotein- | cytosol | 2.3.1.39, 2.3.1.85, 2.3.1.86 | SCJ18115.1 or SCJ18510.1 | -
butyryl-[acyl-carrier protein]:malonyl-[acyl-carrier-protein] C-acyltransferase (decarboxylating) | Butyryl-ACP + Malonyl-acyl-carrierprotein- => 3-Oxohexanoyl-[acp] + CO2 + ACP | cytosol | 2.3.1.179, 2.3.1.180, 2.3.1.41 | SCJ18264.1 or SCJ20271.1 | -
acetyl-CoA:[acyl-carrier-protein] S-acetyltransferase | Acetyl-CoA + ACP <=> CoA + Acetyl-ACP | cytosol | 2.3.1.179, 2.3.1.180, 2.3.1.38 | SCJ18510.1 | -
Acyl-[acyl-carrier-protein]:malonyl-[acyl-carrier-protein] C-acyltransferase (decarboxylating) | Acetyl-ACP + Malonyl-acyl-carrierprotein- => CO2 + Acetoacetyl-ACP + ACP | cytosol | 2.3.1.179, 2.3.1.180, 2.3.1.41 | SCJ18264.1 or SCJ20271.1 | -
hexanoyl-[acyl-carrier protein]:malonyl-[acyl-carrier-protein] C-acyltransferase (decarboxylating) | Hexanoyl-ACP + H+ + Malonyl-acyl-carrierprotein- => 3-oxooctanoyl-acp + CO2 + ACP | cytosol | 2.3.1.179, 2.3.1.180, 2.3.1.41 | SCJ18264.1 or SCJ20271.1 | -
(3R)-3-Hydroxyoctanoyl-[acyl-carrier-protein]:NADP+ oxidoreductase | NADP + (R)-3-Hydroxyoctanoyl-[acyl-carrier protein] <=> NADPH + H+ + 3-oxooctanoyl-acp | cytosol | 1.1.1.100, 2.3.1.85, 2.3.1.86 | SCI75122.1 or SCJ18222.1 | -
FabH | Acetyl-CoA + Malonyl-acyl-carrierprotein- => Acetoacetyl-ACP + CoA + CO2 | cytosol | 2.3.1.180 | SCJ18151.1 | -
Decanoyl-[acyl-carrier protein]:malonyl-[acyl-carrier-protein] C-acyltransferase (decarboxylating) | Decanoyl-ACP + Malonyl-acyl-carrierprotein- => 3-oxododecanoyl-acp + CO2 + ACP | cytosol | 2.3.1.179, 2.3.1.180, 2.3.1.41 | SCJ18264.1 or SCJ20271.1 | -
dodecanoyl-[acyl-carrier-protein]:malonyl-[acyl-carrier-protein] C-acyltransferase (decarboxylating) | Dodecanoyl-ACP + Malonyl-acyl-carrierprotein- => 3-oxotetradecanoyl-acp + CO2 + ACP | cytosol | 2.3.1.179, 2.3.1.180, 2.3.1.41 | SCJ18264.1 or SCJ20271.1 | -
Tetradecanoyl-[acyl-carrier protein]:malonyl-[acyl-carrier-protein] C-acyltransferase (decarboxylating) | Myristoyl-ACP + Malonyl-acyl-carrierprotein- => CO2 + 3-oxohexadecanoyl-acp + ACP | cytosol | 2.3.1.179, 2.3.1.180, 2.3.1.41 | SCJ18264.1 or SCJ20271.1 | -
Octanoyl-[acyl-carrier protein]:malonyl-[acyl-carrier-protein] C-acyltransferase (decarboxylating) | Octanoyl-ACP + Malonyl-acyl-carrierprotein- => CO2 + 3-oxodecanoyl-acp + ACP | cytosol | 2.3.1.179, 2.3.1.180, 2.3.1.41 | SCJ18264.1 or SCJ20271.1 | -